SRR9220006.asm1 (Gibbons-Lab/2021_microbiome_course_data): Glycine and Serine Metabolism
Organism: an organism or community that the file does not name
11 reactions and 15 genes.
The model file names no subsystems; reactions are grouped by the subsystem or pathway that their identifiers have in BiGG, VMH, KEGG or MetaCyc, so a group may be only a fragment of its pathway.

1. (S)-alpha-hydroxyglutarate dehydrogenase, EC 1.1.1.272, 1.1.1.399
   (S)-2-Hydroxyglutarate + NAD+ ⇌ 2-Oxoglutarate + H+ + NADH  (cytosol)
   Genes: k141_33_169
   MetaNetX MNXR95630

2. Glycerate kinase, EC 2.7.1.165, 2.7.1.31
   ATP + (R)-Glycerate → D-Glycerate 2-phosphate + ADP + H+  (cytosol)
   Genes: k141_7_35
   Rhea 27377, 27378; KEGG R08572; MetaNetX MNXR100329

3. Homoserine dehydrogenase  NADH   irreversible, EC 1.1.1.3
   L-Aspartate 4-semialdehyde + H+ + NADH → L-Homoserine + NAD+  (cytosol)
   Genes: k141_34_63
   Rhea 15757, 15758; KEGG R01773; MetaNetX MNXR100735

4. Phosphoglycerate dehydrogenase, EC 1.1.1.95
   3-Phospho-D-glycerate + NAD+ → 3-Phosphohydroxypyruvate + H+ + NADH  (cytosol)
   Genes: k141_31_366 or k141_33_169 or k141_33_37
   Rhea 12641, 12642; KEGG R01513; MetaNetX MNXR102527

5. Phosphoserine transaminase, EC 2.6.1.52
   3-Phosphohydroxypyruvate + L-Glutamate → 2-Oxoglutarate + O-Phospho-L-serine  (cytosol)
   Genes: k141_31_453
   Rhea 14329, 14330; KEGG R04173; MetaNetX MNXR103225

6. Phosphoserine phosphatase (L-serine), EC 3.1.3.3
   H2O + O-Phospho-L-serine → Phosphate + L-Serine  (cytosol)
   Genes: k141_14_27 or k141_27_89 or (k141_27_89 and k141_31_66)
   Rhea 21208, 21209; KEGG R00582; MetaNetX MNXR103260

7. Glycine hydroxymethyltransferase, reversible, EC 2.1.2.1
   L-Serine + 5,6,7,8-Tetrahydrofolate ⇌ Glycine + H2O + 5,10-Methylenetetrahydrofolate  (cytosol)
   Genes: k141_22_133
   Rhea 15481, 15482; KEGG R00945; MetaNetX MNXR100142

8. L-serine deaminase, EC 4.3.1.15, 4.3.1.17, 4.3.1.19
   L-Serine → Ammonium + Pyruvate  (cytosol)
   Genes: k141_10_25 or k141_28_4
   Rhea 19169, 19170; KEGG R00220, R00223; MetaNetX MNXR104339

9. Phospho-L-serine phosphatase (periplasmic), EC 3.1.3.3
   H2O + O-Phospho-L-serine → Phosphate + L-Serine  (periplasm)
   Genes: k141_37_6
   Rhea 21208, 21209; KEGG R00582; MetaNetX MNXR103260

10. D-serine deaminase, EC 4.3.1.18
   D-Serine → Ammonium + Pyruvate  (cytosol)
   Genes: k141_10_25
   Rhea 13977, 13978; KEGG R00221; MetaNetX MNXR104338

11. L-threonine dehydrogenase, EC 1.1.1.103
   NAD+ + L-Threonine → L-2-Amino-3-oxobutanoate + H+ + NADH  (cytosol)
   Genes: k141_22_35 or k141_8_57
   Rhea 13161, 13162; KEGG R01465; MetaNetX MNXR103402